Ascorbate and aldarate metabolism in Lactobacillus rhamnosus HN001
Subsystem of AGORA2 Lactobacillus rhamnosus HN001, a genome-scale metabolic model of Lactobacillus rhamnosus HN001, version 2.01. It holds 4 reactions and 4 genes.
Reactions are grouped by the subsystem they have in other AGORA2 strains.

reaction | equation | compartment | EC | gene rule | PMID
L-ascorbate 6-phosphate lactonase | L-ascorbate-6-phosphate + H2O => 3-keto-L-gulonate-6-phosphate + H+ | cytoplasm | 3.1.1.- | LRH_RS05085 or LRH_RS01475 | -
glucarate dehydratase | D-glucarate(2-) => 5-Dehydro-4-deoxy-D-glucarate + H2O | cytoplasm | 4.2.1.40 | WP_005685337.1 | -
D-glucarate hydro-lyase | D-glucarate(2-) => 2-Dehydro-3-deoxy-D-glucarate + H2O | cytoplasm | 4.2.1.40 | WP_005685337.1 | -
L-Gulono-1,4-lactone lactonohydrolase | L-gulono-1,4-lactone + H2O <=> L-gulonate + H+ | cytoplasm | - | WP_005699529.1 | -

Genes: LRH_RS05085, LRH_RS01475, WP_005685337.1, WP_005699529.1